Glyoxylate and dicarboxylate metabolism in Escherichia coli EC1850
Subsystem of AGORA2 Escherichia coli EC1850, a genome-scale metabolic model of Escherichia coli EC1850, version 2.01. It holds 16 reactions and 34 genes.

reaction | equation | compartment | EC | gene rule | PMID
2-Hydroxy-3-oxoadipate glyoxylate-lyase (carboxylating) | 2-Hydroxy-3-oxoadipate + CO2 <=> 2-Oxoglutarate + glyoxylate + H+ | cytosol | - | BB97_RS10625 | -
glyoxalate carboligase | 2 glyoxylate + H+ => 2-Hydroxy-3-oxopropanoate + CO2 | cytosol | 4.1.1.47 | WP_001096881.1 or BB97_RS22060 | -
hydroxypyruvate isomerase | 3-hydroxypyruvate <=> 2-Hydroxy-3-oxopropanoate | cytosol | 5.3.1.22 | BB97_RS22055 or WP_000943570.1 | -
tartronate semialdehyde reductase irreversible | 2-Hydroxy-3-oxopropanoate + H+ + NADH => D-glycerate + NAD+ | cytosol | - | (BB97_RS06180 or BB97_RS22050 or WP_001303675.1 or WP_000765822.1) or (WP_000765822.1 or WP_001303675.1 or BB97_RS06180 or BB97_RS22050) | -
Glycerate Kinase | ATP + D-glycerate => D-Glycerate 2-phosphate + ADP + H+ | cytosol | 2.7.1.165, 2.7.1.31 | BB97_RS14655 or BB97_RS09575 | -
tartronate semialdehyde reductase, NADP | 2-Hydroxy-3-oxopropanoate + H+ + NADPH <=> D-glycerate + NADP+ | cytosol | 1.1.1.60 | (BB97_RS22050 or BB97_RS06180 or WP_001303675.1 or WP_000765822.1) or (BB97_RS22050 or BB97_RS06180 or WP_000765822.1 or WP_001303675.1) | -
Glyoxylate Oxidase | glyoxylate + H2O + NAD+ => 2 H+ + NADH + oxalate(2-) | cytosol | - | WP_000153502.1 or WP_000048659.1 or WP_000115947.1 or WP_001075666.1 or WP_001301920.1 | -
Glyoxylate synthase, reversible | CoA + H+ + L-malate <=> Acetyl-CoA + glyoxylate + H2O | cytosol | 2.3.3.9 | 1005545.3.5051_44.peg | -
Formate Dehydrogenase | Formate + NAD+ => CO2 + NADH | cytosol | 1.2.1.2 | BB97_RS15630 or (BB97_RS15645 or BB97_RS15640) or BB97_RS15635 or BB97_RS15510 or BB97_RS02220 or BB97_RS02215 or BB97_RS02200 | -
Glycolaldehyde dehydrogenase | glycolaldehyde + H2O + NAD+ <=> glycolate + 2 H+ + NADH | cytosol | 1.2.1.21 | BB97_RS15890 | -
lacaldehyde reductase (S-propane-1,2-diol forming) | H+ + (S)-lactaldehyde + NADH <=> (S)-propane-1,2-diol + NAD+ | cytosol | 1.1.1.77 | (BB97_RS07840 or WP_000013588.1) or (WP_000013588.1 or BB97_RS07840) | -
Phosphoglycolate Phosphatase | 2-phosphonatoglycolate(3-) + H2O => glycolate + phosphate | cytosol | 3.1.3.18 | BB97_RS05075 or WP_000032691.1 | -
(R,R)-tartrate carboxy-lyase (D-glycerate-forming), irreversible | H+ + L-tartrate => CO2 + D-glycerate | cytosol | - | BB97_RS13830 and BB97_RS13830 | -
L(+)-tartrate dehydratase | L-tartrate => H2O + Oxaloacetate | cytosol | 4.2.1.32 | BB97_RS06480 or BB97_RS06485 | -
tartrate dehydrogenase | NAD+ + L-tartrate <=> H+ + NADH + Oxaloglycolate | cytosol | 1.1.1.93 | (BB97_RS13830 and BB97_RS13830) or (BB97_RS13830 or WP_000978498.1) | -
meso-Tartaric acid:NAD+ oxidoreductase | NAD+ + meso-Tartrate <=> H+ + NADH + Oxaloglycolate | cytosol | 1.1.1.93 | (BB97_RS13830 and BB97_RS13830) or (BB97_RS13830 or WP_000978498.1) | -